Metabolism of other amino acids in Homo sapiens
Subsystem of blankName (saracardoso/Metabolic_Models), a genome-scale metabolic model of Homo sapiens. It holds 12 reactions and 9 genes.

- ATP + H+ + selenate → adenylylselenate + PPi in the cytosol. MAR07128 (EC 2.7.7.4), encoded by PAPSS1 or PAPSS2.
- adenylylselenate + ATP → 3-phosphoadenylylselenate + ADP + H+ in the cytosol. MAR07129 (EC 2.7.1.25), encoded by PAPSS1 or PAPSS2.
- 3-phosphoadenylylselenate + NADPH → H+ + NADP+ + PAP + selenite in the cytosol. MAR07130, no gene assigned.
- 4 H+ + 3 NADPH + selenite ⇌ 3 H2O + 3 NADP+ + selenide in the cytosol. MAR07131 (EC 1.8.1.9), encoded by TXNRD2 or TXNRD3 or TXNRD1.
- alanine + H+ + pyridoxal-phosphate + selenide ⇌ pyridoxine-phosphate + selenocysteine in the cytosol. MAR07133 (EC 4.4.1.16), encoded by SCLY.
- H+ + SAH + se-methyl-L-selenocysteine ⇌ SAM + selenocysteine in the cytosol. MAR07140 (EC 2.1.1.9), no gene assigned.
- H2O + selenomethionine ⇌ 2-oxobutyrate + H+ + methaneselenol + NH3 in the cytosol. MAR07137 (EC 4.4.1.1), encoded by CTH.
- H2O + se-methyl-L-selenocysteine → H+ + methaneselenol + NH3 + pyruvate in the cytosol. MAR07141 (EC 4.4.1.16), encoded by SCLY.
- D-alanine + H2O + O2 → H+ + H2O2 + NH3 + pyruvate in the peroxisome. MAR07647 (EC 1.4.3.3), encoded by DAO.
- D-arginine + H2O + O2 → 5-guanidino-2-oxopentanoate + H+ + H2O2 + NH3 in the peroxisome. MAR08689 (EC 1.4.3.3), encoded by DAO.
- D-ornithine + H2O + O2 → 5-amino-2-oxopentanoic acid + H+ + H2O2 + NH3 in the peroxisome. MAR08690 (EC 1.4.3.3), encoded by DAO.
- H+ + hypotaurine + NADH + O2 → H2O + NAD+ + taurine in the cytosol. MAR13083, encoded by FMO1. PMID 32156684.

Genes: PAPSS1, PAPSS2, TXNRD2, TXNRD3, TXNRD1, SCLY, CTH, DAO, FMO1